Carbon metabolism - Mycoplasma capricolum subsp. capripneumoniae ILRI181
KEGG pathway mcar01200
Organism: Mycoplasma capricolum subsp. capripneumoniae ILRI181 (Prokaryotes > Bacteria > Mycoplasmatota > Mycoplasma)
Genes are placed on KEGG's reference pathway by orthology. The organism may not use every step.
Class: Pathway map

[Glycolysis (Embden-Meyerhof pathway), glucose => pyruvate (module M00001, complete in this genome)]
1. alpha-D-Glucose => alpha-D-Glucose 6-phosphate. ATP + alpha-D-Glucose <=> ADP + alpha-D-Glucose 6-phosphate (R01786, EC 2.7.1.2). Catalysed by glucokinase: glcK (MCCPILRI181_00110).
2. alpha-D-Glucose 6-phosphate <=> D-Fructose 6-phosphate (R13199, EC 5.3.1.9). Catalysed by glucose-6-phosphate isomerase: pgi (MCCPILRI181_00554).
3. D-Fructose 6-phosphate => D-Fructose 1,6-bisphosphate. ATP + D-Fructose 6-phosphate <=> ADP + D-Fructose 1,6-bisphosphate (R00756, EC 2.7.1.11). Catalysed by 6-phosphofructokinase 1: pfkA (MCCPILRI181_00273).
4. D-Fructose 1,6-bisphosphate <=> Glycerone phosphate + D-Glyceraldehyde 3-phosphate (R01068, EC 4.1.2.13). Catalysed by fructose-bisphosphate aldolase, class II: fba (MCCPILRI181_00158).
5. Glycerone phosphate <=> D-Glyceraldehyde 3-phosphate. D-Glyceraldehyde 3-phosphate <=> Glycerone phosphate (R01015, EC 5.3.1.1). Catalysed by triosephosphate isomerase (TIM): tpiA (MCCPILRI181_00879).
6. D-Glyceraldehyde 3-phosphate <=> 3-Phospho-D-glyceroyl phosphate. D-Glyceraldehyde 3-phosphate + Orthophosphate + NAD+ <=> 3-Phospho-D-glyceroyl phosphate + NADH + H+ (R01061, EC 1.2.1.12). Catalysed by glyceraldehyde 3-phosphate dehydrogenase (phosphorylating): gap (MCCPILRI181_00743).
7. 3-Phospho-D-glyceroyl phosphate <=> 3-Phospho-D-glycerate. ATP + 3-Phospho-D-glycerate <=> ADP + 3-Phospho-D-glyceroyl phosphate (R01512, EC 2.7.2.3). Catalysed by phosphoglycerate kinase: pgk (MCCPILRI181_00742).
8. 3-Phospho-D-glycerate <=> 2-Phospho-D-glycerate. 2-Phospho-D-glycerate <=> 3-Phospho-D-glycerate (R01518, EC 5.4.2.12). Catalysed by 2,3-bisphosphoglycerate-independent phosphoglycerate mutase: gpmI (MCCPILRI181_00881).
9. 2-Phospho-D-glycerate <=> Phosphoenolpyruvate. 2-Phospho-D-glycerate <=> Phosphoenolpyruvate + H2O (R00658, EC 4.2.1.11). Catalysed by enolase 1/2/3: eno (MCCPILRI181_00266).
10. Phosphoenolpyruvate => Pyruvate. ATP + Pyruvate <=> ADP + Phosphoenolpyruvate (R00200, EC 2.7.1.40). Catalysed by pyruvate kinase: pykF (MCCPILRI181_00274).

[Phosphate acetyltransferase-acetate kinase pathway, acetyl-CoA => acetate (module M00579, complete in this genome)]
1. Acetyl-CoA <=> Acetyl phosphate. Acetyl-CoA + Orthophosphate <=> CoA + Acetyl phosphate (R00230, EC 2.3.1.8). Catalysed by phosphate acetyltransferase: pta (MCCPILRI181_00283).
2. Acetyl phosphate <=> Acetate. ATP + Acetate <=> ADP + Acetyl phosphate (R00315, EC 2.7.2.1). Catalysed by acetate kinase: ackA (MCCPILRI181_00284).

[Reductive pentose phosphate cycle (Calvin cycle) (module M00165, partly present)]
1. CO2 + D-Ribulose 1,5-bisphosphate => 3-Phospho-D-glycerate. Reaction R00024. No gene is listed for this step.
2. 3-Phospho-D-glycerate <=> 3-Phospho-D-glyceroyl phosphate. Reaction R01512 (pgk), as in step 7 of module M00001.
3. 3-Phospho-D-glyceroyl phosphate <=> D-Glyceraldehyde 3-phosphate. Reaction R01061 (gap), as in step 6 of module M00001.
4. D-Glyceraldehyde 3-phosphate <=> Glycerone phosphate. Reaction R01015 (tpiA), as in step 5 of module M00001.
5. D-Glyceraldehyde 3-phosphate + Glycerone phosphate <=> D-Fructose 1,6-bisphosphate. Reaction R01068 (fba), as in step 4 of module M00001.
6. D-Fructose 1,6-bisphosphate => D-Fructose 6-phosphate. Reaction R00762. No gene is listed for this step.
7. D-Fructose 6-phosphate + D-Glyceraldehyde 3-phosphate <=> D-Erythrose 4-phosphate + D-Xylulose 5-phosphate (R01067, EC 2.2.1.1). Catalysed by transketolase: tkt (MCCPILRI181_00698).
8. D-Erythrose 4-phosphate + Glycerone phosphate => Sedoheptulose 1,7-bisphosphate. Sedoheptulose 1,7-bisphosphate <=> Glycerone phosphate + D-Erythrose 4-phosphate (R01829, EC 4.1.2.13). Catalysed by fructose-bisphosphate aldolase, class II: fba.
9. From the product of step 7: D-Erythrose 4-phosphate + D-Fructose 6-phosphate <=> Sedoheptulose 7-phosphate + D-Glyceraldehyde 3-phosphate. Reaction R08575. No gene is listed for this step.
10. From the product of step 8: Sedoheptulose 1,7-bisphosphate => Sedoheptulose 7-phosphate. Reaction R01845. No gene is listed for this step.
11. Sedoheptulose 7-phosphate + D-Glyceraldehyde 3-phosphate <=> D-Ribose 5-phosphate + D-Xylulose 5-phosphate (R01641, EC 2.2.1.1). Catalysed by transketolase: tkt.
12. D-Ribose 5-phosphate <=> D-Ribulose 5-phosphate (R01056, EC 5.3.1.6). Catalysed by ribose 5-phosphate isomerase B: rpiB (MCCPILRI181_00091).
13. From the product of step 11: D-Xylulose 5-phosphate <=> D-Ribulose 5-phosphate. D-Ribulose 5-phosphate <=> D-Xylulose 5-phosphate (R01529, EC 5.1.3.1). Catalysed by ribulose-phosphate 3-epimerase: rpe_1 (MCCPILRI181_00322), rpe_2 (MCCPILRI181_00674).
14. D-Ribulose 5-phosphate => D-Ribulose 1,5-bisphosphate. Reaction R01523. No gene is listed for this step.

[Pentose phosphate pathway (Pentose phosphate cycle) (module M00004, partly present)]
1. beta-D-Glucose 6-phosphate => D-Glucono-1,5-lactone 6-phosphate. Reaction R02736 or R10907. No gene is listed for this step.
2. D-Glucono-1,5-lactone 6-phosphate => 6-Phospho-D-gluconate. Reaction R02035. No gene is listed for this step.
3. 6-Phospho-D-gluconate => D-Ribulose 5-phosphate. 6-Phospho-D-gluconate + NADP+ <=> D-Ribulose 5-phosphate + CO2 + NADPH + H+ (R01528, EC 1.1.1.44). Catalysed by 6-phosphogluconate dehydrogenase: gndA (MCCPILRI181_00549). Alternatively: 6-Phospho-D-gluconate + NAD+ <=> D-Ribulose 5-phosphate + CO2 + NADH + H+ (R10221, EC 1.1.1.343). Catalysed by 6-phosphogluconate dehydrogenase: gndA.
4. D-Ribulose 5-phosphate <=> D-Xylulose 5-phosphate. Reaction R01529 (rpe_1, rpe_2), as in step 13 of module M00165.
5. From the product of step 3: D-Ribulose 5-phosphate <=> D-Ribose 5-phosphate. Reaction R01056 (rpiB), as in step 12 of module M00165.
6. D-Ribose 5-phosphate + D-Xylulose 5-phosphate <=> Sedoheptulose 7-phosphate + D-Glyceraldehyde 3-phosphate. Reaction R01641 (tkt), as in step 11 of module M00165.
7. Sedoheptulose 7-phosphate + D-Glyceraldehyde 3-phosphate <=> D-Erythrose 4-phosphate + D-Fructose 6-phosphate. Reaction R08575. No gene is listed for this step.
8. D-Erythrose 4-phosphate + D-Xylulose 5-phosphate <=> D-Fructose 6-phosphate + D-Glyceraldehyde 3-phosphate. Reaction R01067 (tkt), as in step 7 of module M00165.
9. D-Fructose 6-phosphate <=> alpha-D-Glucose 6-phosphate. Reaction R13199 (pgi), as in step 2 of module M00001.
10. alpha-D-Glucose 6-phosphate <=> beta-D-Glucose 6-phosphate (R02739, EC 5.3.1.9). Catalysed by glucose-6-phosphate isomerase: pgi.

[Further reactions]
Glycine => L-Serine. 5,10-Methylenetetrahydrofolate + Glycine + H2O <=> Tetrahydrofolate + L-Serine (R00945, EC 2.1.2.1). Catalysed by glycine hydroxymethyltransferase: glyA (MCCPILRI181_00092).
Glycine => Ammonia. Glycine + Tetrahydrofolate + NAD+ <=> 5,10-Methylenetetrahydrofolate + Ammonia + CO2 + NADH + H+ (R01221, EC 1.4.1.27). Catalysed by dihydrolipoyl dehydrogenase: pdhD (MCCPILRI181_00282), lpd (MCCPILRI181_00515).
10-Formyltetrahydrofolate => 5,10-Methenyltetrahydrofolate. 5,10-Methenyltetrahydrofolate + H2O <=> 10-Formyltetrahydrofolate + H+ (R01655, EC 3.5.4.9). Catalysed by methylenetetrahydrofolate dehydrogenase (NADP+) / methenyltetrahydrofolate cyclohydrolase: folD (MCCPILRI181_00825).
5,10-Methenyltetrahydrofolate => 5,10-Methylenetetrahydrofolate. 5,10-Methylenetetrahydrofolate + NADP+ <=> 5,10-Methenyltetrahydrofolate + NADPH (R01220, EC 1.5.1.5). Catalysed by methylenetetrahydrofolate dehydrogenase (NADP+) / methenyltetrahydrofolate cyclohydrolase: folD.
Dihydrolipoylprotein => Lipoylprotein. Dihydrolipoylprotein + NAD+ <=> Lipoylprotein + NADH + H+ (R03815, EC 1.8.1.4). Catalysed by dihydrolipoyl dehydrogenase: pdhD, lpd.
D-Ribose 5-phosphate <=> 5-Phospho-alpha-D-ribose 1-diphosphate. ATP + D-Ribose 5-phosphate <=> AMP + 5-Phospho-alpha-D-ribose 1-diphosphate (R01049, EC 2.7.6.1). Catalysed by ribose-phosphate pyrophosphokinase: prs (MCCPILRI181_00122).
Pyruvate => Acetyl-CoA. Pyruvate + CoA + NAD+ <=> Acetyl-CoA + CO2 + NADH + H+ (R00209, EC 1.2.1.104). Catalysed by pyruvate dehydrogenase E1 component subunit alpha: pdhA (MCCPILRI181_00279); pyruvate dehydrogenase E1 component subunit beta: pdhB (MCCPILRI181_00280); dihydrolipoyl dehydrogenase: pdhD, lpd; pyruvate dehydrogenase E2 component (dihydrolipoyllysine-residue acetyltransferase): pdhC (MCCPILRI181_00281).
D-Glyceraldehyde 3-phosphate => 3-Phospho-D-glycerate. D-Glyceraldehyde 3-phosphate + NADP+ + H2O <=> 3-Phospho-D-glycerate + NADPH + H+ (R01058, EC 1.2.1.9). Catalysed by glyceraldehyde-3-phosphate dehydrogenase (NADP+): gapN (MCCPILRI181_00550).
2-Oxoglutarate => Succinyl-CoA. 2-Oxoglutarate + CoA + NAD+ <=> Succinyl-CoA + CO2 + NADH + H+ (R08549, EC 1.2.1.105). Catalysed by dihydrolipoyl dehydrogenase: pdhD, lpd.
alpha-D-Glucose 6-phosphate <=> beta-D-Fructose 6-phosphate (R02740, EC 5.3.1.9). Catalysed by glucose-6-phosphate isomerase: pgi.
L-Serine => Ammonia + Pyruvate. L-Serine <=> Pyruvate + Ammonia (R00220, EC 4.3.1.19). Catalysed by threonine dehydratase: tdcB_1 (MCCPILRI181_00146).
Ammonia => Carbamoyl phosphate. ATP + Ammonia + HCO3- <=> ADP + Carbamoyl phosphate + H2O (R00150, EC 2.7.2.2). Catalysed by carbamate kinase: arcC1 (MCCPILRI181_00764).

[Modules complete in this genome]
Glycolysis, core module involving three-carbon compounds (M00002)
PRPP biosynthesis, ribose-5P => PRPP (M00005)
Glycolysis (Embden-Meyerhof pathway), glucose => pyruvate (M00001)
Phosphate acetyltransferase-acetate kinase pathway, acetyl-CoA => acetate (M00579)
Pyruvate oxidation, pyruvate => acetyl-CoA (M00307)
